Lactobacillus_SEED_model (SystemsBioinformatics/pub-data): Glyoxylate and dicarboxylate metabolism
Organism: an organism or community that the file does not name
8 reactions and 7 genes.
The model file names no subsystems; reactions are grouped by the subsystem or pathway that their identifiers have in BiGG, VMH, KEGG or MetaCyc, so a group may be only a fragment of its pathway.

reaction | equation | compartment | EC | gene rule | PMID
Glycerate NAD plus oxidoreductase | NAD + Glycerate ⇌ H+ + NADH + Tartronate semialdehyde | cytosol_0 | 1.1.1.60 | NC_004567.2_prot_YP_004890218.1_2104 or NC_004567.2_prot_YP_004890218.1_2104 | -
Glycerate NADP plus oxidoreductase | NADP + Glycerate ⇌ H+ + NADPH + Tartronate semialdehyde | cytosol_0 | 1.1.1.60 | NC_004567.2_prot_YP_004890218.1_2104 or NC_004567.2_prot_YP_004890218.1_2104 | -
R tartrate hydro lyase oxaloacetate forming | Tartrate → H2O + Oxaloacetate | cytosol_0 | 4.2.1.32 | NC_004567.2_prot_YP_004889008.1_910 or NC_004567.2_prot_YP_004889009.1_911 | -
glycine synthase | Glycine + NAD + Tetrahydrofolate ⇌ NADH + CO2 + NH3 + 5-10-Methylenetetrahydrofolate | cytosol_0 | 1.4.4.2, 1.8.1.4, 2.1.2.10 | NC_004567.2_prot_YP_004890350.1_2235 | -
2 Phosphoglycolate phosphohydrolase | H2O + 2-Phosphoglycolate → Phosphate + Glycolate | cytosol_0 | 3.1.3.18 | NC_004567.2_prot_YP_004889706.1_1598 | -
glycolate NADP plus oxidoreductase | NADP + Glycolate ⇌ H+ + NADPH + Glyoxalate | cytosol_0 | 1.1.1.26, 1.1.1.79 | NC_004567.2_prot_YP_004888759.1_663 and NC_004567.2_prot_YP_004888759.1_663 | -
Glycolate NAD plus oxidoreductase | NAD + Glycolate ⇌ H+ + NADH + Glyoxalate | cytosol_0 | 1.1.1.26, 1.1.1.29, 1.1.99.14 | (NC_004567.2_prot_YP_004888759.1_663 and NC_004567.2_prot_YP_004888759.1_663) or NC_004567.2_prot_YP_004888759.1_663 | -
hydroxypyruvate carboxy lyase glycolaldehyde forming | H+ + Hydroxypyruvate ⇌ CO2 + Glycolaldehyde | cytosol_0 | 4.1.1.40 | NC_004567.2_prot_YP_004890457.1_2343 | -

Genes: NC_004567.2_prot_YP_004890218.1_2104, NC_004567.2_prot_YP_004889008.1_910, NC_004567.2_prot_YP_004889009.1_911, NC_004567.2_prot_YP_004888759.1_663, NC_004567.2_prot_YP_004890350.1_2235, NC_004567.2_prot_YP_004889706.1_1598, NC_004567.2_prot_YP_004890457.1_2343